formaldehyde assimilation III (dihydroxyacetone cycle) in Bacteroides uniformis ATCC 8492
Subsystem of Generated by homology with MetaCyc database (JunGeng/Microbiota-D3), a genome-scale metabolic model of Bacteroides uniformis ATCC 8492. It holds 8 reactions and 8 genes.

1. fructose-bisphosphate aldolase;fructose-1,6-bisphosphate aldolase;D-fructose-1,6-bisphosphate D-glyceraldehyde-3-phosphate-lyase (glycerone-phosphate-forming);fructose bisphosphate aldolase;D-fructose 1,6-bisphosphate aldolase (F16ALDOLASE-RXN), EC 4.1.2.13
   beta-D-fructose 1,6-bisphosphate ⇌ glycerone phosphate + D-glyceraldehyde 3-phosphate  (system)
   Genes: QWU49_RS06320
   Rhea 14732; KEGG R01068

2. triose phosphate isomerase;D-glyceraldehyde-3-phosphate aldose-ketose-isomerase;triosephosphate isomerase;triose-phosphate isomerase (TRIOSEPISOMERIZATION-RXN), EC 5.3.1.1
   D-glyceraldehyde 3-phosphate ⇌ glycerone phosphate  (system)
   Genes: tpiA
   Rhea 18588; KEGG R01015

3. glyceraldehyde-3-phosphate dehydrogenase;NAD-dependent glyceraldehyde-3-phosphate dehydrogenase;NAD+-dependent glyceraldehyde-3-phosphate dehydrogenase;glyceraldehyde 3-phosphate dehydrogenase (GAPOXNPHOSPHN-RXN), EC 1.2.1.12
   D-glyceraldehyde 3-phosphate + NAD+ + phosphate ⇌ 3-phospho-D-glyceroyl-phosphate + NADH + H+  (system)
   Genes: gap
   Rhea 10303; KEGG R01061

4. phosphoglycerate kinase;3-phosphoglycerate kinase (PHOSGLYPHOS-RXN), EC 2.7.2.3
   ATP + 3-phospho-D-glycerate ⇌ ADP + 3-phospho-D-glyceroyl-phosphate  (system)
   Genes: QWU49_RS10265
   Rhea 14804; KEGG R01512

5. transketolase;D-fructose 6-phosphate:D-glyceraldehyde-3-phosphate glycolaldehydetransferase (2TRANSKETO-RXN), EC 2.2.1.1
   D-erythrose 4-phosphate + D-xylulose 5-phosphate ⇌ beta-D-fructofuranose 6-phosphate + D-glyceraldehyde 3-phosphate  (system)
   Genes: QWU49_RS11450 or QWU49_RS02770
   Rhea 27629; KEGG R01830, R01067

6. transketolase;sedoheptulose-7-phosphate:D-glyceraldehyde-3-phosphate glycoaldehyde transferase (1TRANSKETO-RXN), EC 2.2.1.1
   Sedoheptulose7-phosphate + D-glyceraldehyde 3-phosphate ⇌ ribose-5-phosphate + D-xylulose 5-phosphate  (system)
   Genes: QWU49_RS11450 or QWU49_RS02770
   Rhea 10511; KEGG R01641

7. ribose-5-phosphate isomerase;ribose-5-phosphate isomerase A;ribose 5-phosphate isomerase (RIB5PISOM-RXN), EC 5.3.1.6
   ribose-5-phosphate ⇌ D-ribulose 5-phosphate  (system)
   Genes: rpiB
   Rhea 14660; KEGG R01056

8. ribulose-phosphate 3-epimerase;ribulose phosphate 3-epimerase;pentose-5-phosphate 3-epimerase (RIBULP3EPIM-RXN), EC 5.1.3.1
   D-ribulose 5-phosphate ⇌ D-xylulose 5-phosphate  (system)
   Genes: rpe
   Rhea 13680; KEGG R01529

Genes: gap, QWU49_RS06320, QWU49_RS11450, QWU49_RS02770, rpe, rpiB, tpiA, QWU49_RS10265